AGORA2 Staphylococcus aureus subsp aureus MRSA252: Nucleotide salvage pathway
Organism: Staphylococcus aureus subsp aureus MRSA252
4 reactions and 4 genes.

1. Adenine Phosphoribosyltransferase (ADPT), EC 2.4.2.7, 2.4.2.8
   Adenine + 5-Phospho-alpha-D-ribose 1-diphosphate → AMP + Diphosphate  (cytosol)
   Genes: SAR_RS08765
   Rhea 16612; KEGG R00190; MetaNetX MNXR95482

2. Guanine Phosphoribosyltransferase (GUAPRT), EC 2.4.2.22, 2.4.2.7, 2.4.2.8
   Guanine + 5-Phospho-alpha-D-ribose 1-diphosphate → GMP + Diphosphate  (cytosol)
   Genes: SAR_RS02585
   Rhea 25427; KEGG R01229; MetaNetX MNXR100409

3. Hypoxanthine Phosphoribosyltransferase (Hypoxanthine) (HXPRT), EC 2.4.2.8
   Hypoxanthine + 5-Phospho-alpha-D-ribose 1-diphosphate → IMP + Diphosphate  (cytosol)
   Genes: SAR_RS02585
   Rhea 17976; KEGG R01132; MetaNetX MNXR100752

4. uracil phosphoribosyltransferase (UPPRT), EC 2.4.2.9
   5-Phospho-alpha-D-ribose 1-diphosphate + uracil → Diphosphate + UMP  (cytosol)
   Genes: SAR_RS05995 and (SAR_RS11470 or SAR_RS05995)
   KEGG R00966; MetaNetX MNXR105142

Genes: SAR_RS08765, SAR_RS02585, SAR_RS05995, SAR_RS11470